One subsystem of SRR9275185.asm1 (Gibbons-Lab/2021_microbiome_course_data), a genome-scale metabolic model of an organism or community that the file does not name: 3 reactions and 2 genes.
The model file names no subsystems; reactions are grouped by the subsystem or pathway that their identifiers have in BiGG, VMH, KEGG or MetaCyc, so a group may be only a fragment of its pathway.

reaction | equation | compartment | EC | gene rule | PMID
3-Aminopropanoate 2-oxoglutarate aminotransferase | 2-Oxoglutarate + Beta-Alanine <-> L-Glutamate + Malonate semialdehyde | cytosol | - | k141_3_19 | -
MSADC | H+ + Malonate semialdehyde <-> Acetaldehyde + CO2 | cytosol | - | - | -
Aspartate 4-decarboxylase | L-Aspartate + H+ -> L-Alanine + CO2 | cytosol | 4.1.1.12 | k141_46_15 | -

Genes: k141_3_19, k141_46_15

Subsystem: Alanine, aspartate and glutamate metabolism